SRR9275439.asm1 (Gibbons-Lab/2021_microbiome_course_data): Purine and Pyrimidine Biosynthesis
Organism: an organism or community that the file does not name
28 reactions and 31 genes.
The model file names no subsystems; reactions are grouped by the subsystem or pathway that their identifiers have in BiGG, VMH, KEGG or MetaCyc, so a group may be only a fragment of its pathway.

reaction | equation | compartment | EC | gene rule | PMID
Adenylosuccinate synthase | L-Aspartate + GTP + IMP -> N6-(1,2-Dicarboxyethyl)-AMP + GDP + 2 H+ + Phosphate | cytosol | 6.3.4.4 | k141_117_20 | -
Adenylsuccinate lyase | N6-(1,2-Dicarboxyethyl)-AMP <-> AMP + Fumarate | cytosol | 4.3.2.2 | k141_71_23 | -
Adenylosuccinate lyase | (S)-2-[5-Amino-1-(5-phospho-D-ribosyl)imidazole-4-carboxamido]succinate <-> 5-Amino-1-(5-Phospho-D-ribosyl)imidazole-4-carboxamide + Fumarate | cytosol | 4.3.2.2 | k141_71_23 | -
Phosphoribosylaminoimidazolecarboxamide formyltransferase | 10-Formyltetrahydrofolate + 5-Amino-1-(5-Phospho-D-ribosyl)imidazole-4-carboxamide <-> 5-Formamido-1-(5-phospho-D-ribosyl)imidazole-4-carboxamide + 5,6,7,8-Tetrahydrofolate | cytosol | 2.1.2.3 | k141_12_94 or k141_52_13 | -
IMP cyclohydrolase | H2O + IMP <-> 5-Formamido-1-(5-phospho-D-ribosyl)imidazole-4-carboxamide | cytosol | 2.1.2.3, 3.5.4.10 | k141_12_94 or k141_52_13 | -
Phosphoribosylglycinamide formyltransferase | 10-Formyltetrahydrofolate + N1-(5-Phospho-D-ribosyl)glycinamide <-> N2-Formyl-N1-(5-phospho-D-ribosyl)glycinamide + H+ + 5,6,7,8-Tetrahydrofolate | cytosol | 2.1.2.2 | k141_101_346 or k141_113_77 or k141_127_89 or k141_16_180 | -
Phosphoribosylformylglycinamidine synthase | ATP + N2-Formyl-N1-(5-phospho-D-ribosyl)glycinamide + L-Glutamine + H2O -> ADP + 2-(Formamido)-N1-(5-phospho-D-ribosyl)acetamidine + L-Glutamate + 2 H+ + Phosphate | cytosol | 6.3.5.3 | k141_1_13 | -
Phosphoribosylaminoimidazole synthase | ATP + 2-(Formamido)-N1-(5-phospho-D-ribosyl)acetamidine -> ADP + 5-amino-1-(5-phospho-D-ribosyl)imidazole + H+ + Phosphate | cytosol | 6.3.3.1 | k141_113_77 | -
Phosphoribosylaminoimidazole carboxylase | 5-amino-1-(5-phospho-D-ribosyl)imidazole + ATP + Bicarbonate -> 5-phosphoribosyl-5-carboxyaminoimidazole + ADP + H+ + Phosphate | cytosol | 6.3.4.18 | k141_16_180 or k141_76_116 | -
Phosphoribosylaminoimidazole carboxylase (mutase rxn) | 5-amino-1-(5-phospho-D-ribosyl)imidazole-4-carboxylate <-> 5-phosphoribosyl-5-carboxyaminoimidazole | cytosol | 5.4.99.18 | k141_76_116 | -
Fumarate dependent DHORD | (S)-Dihydroorotate + Fumarate -> Orotate + Succinate | cytosol | 1.3.98.1 | k141_51_150 or k141_51_53 or k141_85_20 | -
Orotate phosphoribosyltransferase | Orotidine 5'-phosphate + Diphosphate <-> Orotate + 5-Phospho-alpha-D-ribose 1-diphosphate | cytosol | 2.4.2.10 | k141_66_71 | -
Glutamine phosphoribosyldiphosphate amidotransferase | L-Glutamine + H2O + 5-Phospho-alpha-D-ribose 1-diphosphate -> L-Glutamate + Diphosphate + 5-Phospho-beta-D-ribosylamine | cytosol | 2.4.2.14 | k141_30_29 or k141_67_23 | -
Phosphoribosylglycinamide synthase | ATP + Glycine + 5-Phospho-beta-D-ribosylamine <-> ADP + N1-(5-Phospho-D-ribosyl)glycinamide + H+ + Phosphate | cytosol | 6.3.4.13 | k141_113_77 | -
GAR transformylase-T | ATP + Formate + N1-(5-Phospho-D-ribosyl)glycinamide -> ADP + N2-Formyl-N1-(5-phospho-D-ribosyl)glycinamide + H+ + Phosphate | cytosol | 2.1.2.- | k141_101_346 or k141_16_180 | -
Aspartate carbamoyltransferase | L-Aspartate + Carbamoyl phosphate -> N-Carbamoyl-L-aspartate + H+ + Phosphate | cytosol | 2.1.3.2 | k141_16_217 or k141_67_25 | -
Dihydroorotase | (S)-Dihydroorotate + H2O <-> N-Carbamoyl-L-aspartate + H+ | cytosol | 3.5.2.3 | k141_16_151 or k141_32_215 or k141_67_25 | -
CTP synthase (glutamine) | ATP + L-Glutamine + H2O + UTP -> ADP + CTP + L-Glutamate + 2 H+ + Phosphate | cytosol | 6.3.4.2 | k141_67_59 | -
Dihydoorotic acid dehydrogenase (quinone8) | (S)-Dihydroorotate + Ubiquinone-8 -> Orotate + Ubiquinol-8 | cytosol | - | k141_51_150 or (k141_51_52 and k141_51_53) or (k141_51_52 and k141_85_20) | -
Dihydroorotic acid (menaquinone-8) | (S)-Dihydroorotate + Menaquinone 8 -> Menaquinol 8 + Orotate | cytosol | - | k141_51_150 or (k141_51_52 and k141_51_53) | -
Dihydoorotic acid dehydrogenase  irreversible | (S)-Dihydroorotate + O2 -> Hydrogen peroxide + Orotate | cytosol | 1.3.99.11 | k141_51_150 or k141_51_53 or k141_85_20 or (k141_51_52 and k141_51_53) | -
IMP dehydrogenase | H2O + IMP + NAD+ -> H+ + NADH + Xanthosine 5'-phosphate | cytosol | 1.1.1.205 | k141_71_48 | -
GMP synthase | ATP + Ammonium + Xanthosine 5'-phosphate -> AMP + GMP + 2 H+ + Diphosphate | cytosol | 6.3.5.2 | k141_135_189 or k141_40_7 | -
Guanylate kinase  GMPdATP | DATP + GMP <-> DADP + GDP | cytosol | 2.7.4.8 | k141_110_132 | -
GMP synthase | ATP + L-Glutamine + H2O + Xanthosine 5'-phosphate -> AMP + L-Glutamate + GMP + 2 H+ + Diphosphate | cytosol | 6.3.5.2 | k141_135_189 or k141_40_7 | -
Orotidine-5'-phosphate decarboxylase | H+ + Orotidine 5'-phosphate -> CO2 + UMP | cytosol | 4.1.1.23 | k141_135_249 | -
Phosphoribosylaminoimidazolesuccinocarboxamide synthase | 5-amino-1-(5-phospho-D-ribosyl)imidazole-4-carboxylate + L-Aspartate + ATP -> (S)-2-[5-Amino-1-(5-phospho-D-ribosyl)imidazole-4-carboxamido]succinate + ADP + H+ + Phosphate | cytosol | 6.3.2.6 | k141_135_240 | -
YUMP synthetase | Alpha-D-Ribose 5-phosphate + Uracil <-> H2O + Pseudouridine 5 phosphate | cytosol | - | k141_113_118 or (k141_66_90 and k141_71_22) | -